# Teichoic acid biosynthesis - Staphylococcus aureus subsp. aureus JH9 (MRSA/VISA)
KEGG pathway saj00552
Organism: Staphylococcus aureus subsp. aureus JH9 (MRSA/VISA) (Prokaryotes > Bacteria > Bacilli > Staphylococcus)
Derived from the reference map by orthology, which does not show that the pathway is active here.
Class: Metabolism > Glycan biosynthesis and metabolism

Teichoic acids (TAs) are a class of cell surface glycopolymers found in the cell wall of Gram-positive bacteria. They are anionic polymers consisting of glycerol phosphate (GroP) or ribitol phosphate (RboP) repeat units linked by phosphodiester bonds. There are two types of teichoic acids: wall teichoic acid (WTA), which is attached to peptidoglycan by a disaccharide linkage unit, and lipoteichoic acid (LTA), which is attached to the plasma membrane by the Glc-DAG anchor. The repat units of both WTA and LTA may further be modified by glycosyl residues and/or D-alanine esters, generating structural variations.

## Reactions
- di-trans,poly-cis-Undecaprenyl diphosphate => di-trans,poly-cis-Undecaprenyl phosphate. di-trans,poly-cis-Undecaprenyl diphosphate + H2O <=> di-trans,poly-cis-Undecaprenyl phosphate + Orthophosphate (R05627, EC 3.6.1.27). Catalysed by undecaprenyl-diphosphatase: SaurJH9_0707.
- UDP-N-acetyl-D-glucosamine + di-trans,poly-cis-Undecaprenyl phosphate => beta-GlcNAc-P-undecaprenol. UDP-N-acetyl-D-glucosamine + di-trans,poly-cis-Undecaprenyl phosphate <=> UDP + beta-GlcNAc-P-undecaprenol (R12808). Catalysed by lipoteichoic acid polyisoprenyl-phosphate beta-N-acetylglucosaminyltransferase: SaurJH9_0728.
- beta-GlcNAc-P-undecaprenol + Polyglycerolphosphate lipoteichoic acid => (DAG)1 (Glc)2 (GlcNAc)1 (Gro)2 (*)1 (P)2. n beta-GlcNAc-P-undecaprenol + Polyglycerolphosphate lipoteichoic acid <=> n di-trans,poly-cis-Undecaprenyl phosphate + G13185 (R12811). Catalysed by lipoteichoic acid glycosylation protein: SaurJH9_1301.
- D-Alanine + (DAG)1 (Glc)2 (GlcNAc)1 (Gro)2 (*)1 (P)2 => (Ala)1 (DAG)1 (Glc)2 (GlcNAc)1 (Gro)2 (*)1 (P)2. ATP + D-Alanine + G13185 <=> AMP + Diphosphate + G13186 (R12812, EC 6.1.1.13). Catalysed by D-alanine--poly(phosphoribitol) ligase subunit 1: SaurJH9_0932; membrane protein involved in D-alanine export: SaurJH9_0933; D-alanine transfer protein: SaurJH9_0935; D-alanine--poly(phosphoribitol) ligase subunit 2: SaurJH9_0934.
- D-Alanine + (DAG)1 (Gal)2 (Glc)1 (Gro)2 (*)1 (P)2 => (Ala)1 (DAG)1 (Gal)2 (Glc)1 (Gro)2 (*)1 (P)2. ATP + D-Alanine + G13192 <=> AMP + Diphosphate + G13193 (R12904, EC 6.1.1.13). Catalysed by D-alanine--poly(phosphoribitol) ligase subunit 1: SaurJH9_0932; membrane protein involved in D-alanine export: SaurJH9_0933; D-alanine transfer protein: SaurJH9_0935; D-alanine--poly(phosphoribitol) ligase subunit 2: SaurJH9_0934.
- UDP-N-acetyl-D-glucosamine + di-trans,poly-cis-Undecaprenyl phosphate => N-Acetyl-alpha-D-glucosaminyl-diphospho-ditrans,octacis-undecaprenol. UDP-N-acetyl-D-glucosamine + di-trans,poly-cis-Undecaprenyl phosphate <=> N-Acetyl-alpha-D-glucosaminyl-diphospho-ditrans,octacis-undecaprenol + UMP (R12859, EC 2.7.8.33). Catalysed by UDP-GlcNAc:undecaprenyl-phosphate/decaprenyl-phosphate GlcNAc-1-phosphate transferase: SaurJH9_0771.
- N-Acetyl-alpha-D-glucosaminyl-diphospho-ditrans,octacis-undecaprenol + UDP-N-acetyl-D-mannosamine => N-Acetyl-beta-D-mannosaminyl-(1->4)-N-acetyl-alpha-D-glucosaminyl-diphospho-ditrans,octacis-undecaprenol. UDP-N-acetyl-D-mannosamine + N-Acetyl-alpha-D-glucosaminyl-diphospho-ditrans,octacis-undecaprenol <=> N-Acetyl-beta-D-mannosaminyl-(1->4)-N-acetyl-alpha-D-glucosaminyl-diphospho-ditrans,octacis-undecaprenol + UDP (R06129, EC 2.4.1.187). Catalysed by N-acetylglucosaminyldiphosphoundecaprenol N-acetyl-beta-D-mannosaminyltransferase: SaurJH9_0659.
- N-Acetyl-beta-D-mannosaminyl-(1->4)-N-acetyl-alpha-D-glucosaminyl-diphospho-ditrans,octacis-undecaprenol + CDP-glycerol => 4-O-[(2R)-1-Glycerophospho]-N-acetyl-beta-D-mannosaminyl-(1->4)-N-acetyl-alpha-D-glucosaminyl-diphospho-ditrans,octacis-undecaprenol. CDP-glycerol + N-Acetyl-beta-D-mannosaminyl-(1->4)-N-acetyl-alpha-D-glucosaminyl-diphospho-ditrans,octacis-undecaprenol <=> CMP + 4-O-[(2R)-1-Glycerophospho]-N-acetyl-beta-D-mannosaminyl-(1->4)-N-acetyl-alpha-D-glucosaminyl-diphospho-ditrans,octacis-undecaprenol (R12860, EC 2.7.8.44). Catalysed by teichoic acid glycerol-phosphate primase: SaurJH9_0662.
- PolyGroP-WTA + UDP-D-glucose => alpha-Glycosylated WTA. n UDP-D-glucose + PolyGroP-WTA <=> n UDP + alpha-Glycosylated WTA (R12862, EC 2.4.1.52). Catalysed by poly(glycerol-phosphate) alpha-glucosyltransferase: SaurJH9_0587, SaurJH9_0588.
- D-Alanine + alpha-Glycosylated WTA => (Ala)1 (Glc)1 (GlcNAc)1 (Gro)2 (ManNAc)1 (*)1 (P)2 (PP-Und)1. ATP + D-Alanine + alpha-Glycosylated WTA <=> AMP + Diphosphate + G13180 (R12863, EC 6.1.1.13). Catalysed by D-alanine--poly(phosphoribitol) ligase subunit 1: SaurJH9_0932; membrane protein involved in D-alanine export: SaurJH9_0933; D-alanine transfer protein: SaurJH9_0935; D-alanine--poly(phosphoribitol) ligase subunit 2: SaurJH9_0934.
- CDP-ribitol + Und-PP-GlcNAc-ManNAc-GroP-RboP => PolyRboP-WTA. n CDP-ribitol + Und-PP-GlcNAc-ManNAc-GroP-RboP <=> n CMP + PolyRboP-WTA (R12865, EC 2.7.8.47). Catalysed by CDP-ribitol ribitolphosphotransferase / teichoic acid ribitol-phosphate polymerase: SaurJH9_0238, SaurJH9_0242.
- D-Alanine + beta-Glycosylated WTA => (Ala)1 (Glc)1 (GlcNAc)1 (Gro)1 (ManNAc)1 (Rib-ol)2 (*)1 (P)3 (PP-Und)1. ATP + D-Alanine + beta-Glycosylated WTA <=> AMP + Diphosphate + G13171 (R12867, EC 6.1.1.13). Catalysed by D-alanine--poly(phosphoribitol) ligase subunit 1: SaurJH9_0932; membrane protein involved in D-alanine export: SaurJH9_0933; D-alanine transfer protein: SaurJH9_0935; D-alanine--poly(phosphoribitol) ligase subunit 2: SaurJH9_0934.
- CDP-glycerol + 4-O-[(2R)-1-Glycerophospho]-N-acetyl-beta-D-mannosaminyl-(1->4)-N-acetyl-alpha-D-glucosaminyl-diphospho-ditrans,octacis-undecaprenol => (GlcNAc)1 (Gro)2 (ManNAc)1 (P)2 (PP-Und)1. CDP-glycerol + 4-O-[(2R)-1-Glycerophospho]-N-acetyl-beta-D-mannosaminyl-(1->4)-N-acetyl-alpha-D-glucosaminyl-diphospho-ditrans,octacis-undecaprenol <=> CMP + G13172 (R12868, EC 2.7.8.45). Catalysed by teichoic acid glycerol-phosphate transferase: SaurJH9_0239.
- (GlcNAc)1 (Gro)2 (ManNAc)1 (P)2 (PP-Und)1 + CDP-ribitol => (GlcNAc)1 (Gro)2 (ManNAc)1 (Rib-ol)1 (*)1 (P)3 (PP-Und)1. n CDP-ribitol + G13172 <=> n CMP + G13173 (R12869, EC 2.7.8.14). Catalysed by CDP-ribitol ribitolphosphotransferase / teichoic acid ribitol-phosphate polymerase: SaurJH9_0238, SaurJH9_0242.
- D-Alanine + alpha-O-GlcNAcylated WTA => (Ala)1 (GlcNAc)2 (Gro)2 (ManNAc)1 (Rib-ol)1 (*)1 (P)3 (PP-Und)1. ATP + D-Alanine + alpha-O-GlcNAcylated WTA <=> AMP + Diphosphate + G13175 (R12871, EC 6.1.1.13). Catalysed by D-alanine--poly(phosphoribitol) ligase subunit 1: SaurJH9_0932; membrane protein involved in D-alanine export: SaurJH9_0933; D-alanine transfer protein: SaurJH9_0935; D-alanine--poly(phosphoribitol) ligase subunit 2: SaurJH9_0934.
- (GlcNAc)1 (Gro)2 (ManNAc)1 (Rib-ol)1 (*)1 (P)3 (PP-Und)1 + UDP-N-acetyl-D-glucosamine => beta-O-GlcNAcylated WTA. n UDP-N-acetyl-D-glucosamine + G13173 <=> n UDP + beta-O-GlcNAcylated WTA (R12872, EC 2.4.1.355). Catalysed by poly(ribitol-phosphate) beta-N-acetylglucosaminyltransferase: SaurJH9_0243.
- D-Alanine + beta-O-GlcNAcylated WTA => (Ala)1 (GlcNAc)2 (Gro)2 (ManNAc)1 (Rib-ol)1 (*)1 (P)3 (PP-Und)1. ATP + D-Alanine + beta-O-GlcNAcylated WTA <=> AMP + Diphosphate + G13177 (R12873, EC 6.1.1.13). Catalysed by D-alanine--poly(phosphoribitol) ligase subunit 1: SaurJH9_0932; membrane protein involved in D-alanine export: SaurJH9_0933; D-alanine transfer protein: SaurJH9_0935; D-alanine--poly(phosphoribitol) ligase subunit 2: SaurJH9_0934.
- D-Alanine + (GlcNAc)2 (Gro)2 (ManNAc)1 (Rib-ol)1 (*)1 (P)3 (PP-Und)1 => (Ala)1 (GlcNAc)2 (Gro)2 (ManNAc)1 (Rib-ol)1 (*)1 (P)3 (PP-Und)1. ATP + D-Alanine + G13178 <=> AMP + Diphosphate + G13179 (R12875, EC 6.1.1.13). Catalysed by D-alanine--poly(phosphoribitol) ligase subunit 1: SaurJH9_0932; membrane protein involved in D-alanine export: SaurJH9_0933; D-alanine transfer protein: SaurJH9_0935; D-alanine--poly(phosphoribitol) ligase subunit 2: SaurJH9_0934.
- UDP-N-acetyl-alpha-D-glucosamine => UDP-2-acetamido-4-dehydro-2,6-dideoxyglucose. UDP-N-acetyl-alpha-D-glucosamine <=> UDP-2-acetamido-4-dehydro-2,6-dideoxyglucose + H2O (R10266, EC 4.2.1.135). Catalysed by UDP-N-acetylglucosamine 4,6-dehydratase: SaurJH9_0138.
- UDP-D-glucose + 1,2-Diacyl-sn-glycerol => beta-Glc-DAG. UDP-D-glucose + 1,2-Diacyl-sn-glycerol <=> UDP + beta-Glc-DAG (R12898, EC 2.4.1.315). Catalysed by processive 1,2-diacylglycerol beta-glucosyltransferase: SaurJH9_1015.
- UDP-D-glucose + beta-Glc-DAG => Glc2-DAG. UDP-D-glucose + beta-Glc-DAG <=> UDP + Glc2-DAG (R12899, EC 2.4.1.315). Catalysed by processive 1,2-diacylglycerol beta-glucosyltransferase: SaurJH9_1015.
- Phosphatidylglycerol + Glc2-DAG => GroP-Glc2DAG. Phosphatidylglycerol + Glc2-DAG <=> 1,2-Diacyl-sn-glycerol + GroP-Glc2DAG (R12900, EC 2.7.8.20). Catalysed by lipoteichoic acid synthase: SaurJH9_0742.
- Phosphatidylglycerol + GroP-Glc2DAG => Polyglycerolphosphate lipoteichoic acid. n Phosphatidylglycerol + GroP-Glc2DAG <=> n 1,2-Diacyl-sn-glycerol + Polyglycerolphosphate lipoteichoic acid (R12901). Catalysed by lipoteichoic acid synthase: SaurJH9_0742.
- Phosphatidylglycerol + GroP-Gal-Glc-DAG => Polyglycerolphosphate lipoteichoic acid. n Phosphatidylglycerol + GroP-Gal-Glc-DAG <=> n 1,2-Diacyl-sn-glycerol + Polyglycerolphosphate lipoteichoic acid (R12813). Catalysed by lipoteichoic acid synthase: SaurJH9_0742.

## Other genes on the map
- SaurJH9_1115: cell envelope-related transcriptional attenuator [K01005; EC 2.7.8.-]
- SaurJH9_1423: cell envelope-related transcriptional attenuator [K01005; EC 2.7.8.-]
- SaurJH9_2334: cell envelope-related transcriptional attenuator [K01005; EC 2.7.8.-]
